Cofactor and Prosthetic Group Metabolism in an organism or community that the file does not name
Subsystem of fuc101 (y1zh2/the-GEM-of-Kosakonia), a genome-scale metabolic model of an organism or community that the file does not name. It holds 5 reactions and 10 genes.
The model file names no subsystems; reactions are grouped by the subsystem or pathway that their identifiers have in BiGG, VMH, KEGG or MetaCyc, so a group may be only a fragment of its pathway.

reaction | equation | compartment | EC | gene rule | PMID
Staphyloferrin A Mediated Iron Acquisition | Fe2+ + Staphyloferrin A ⇌ Iron bound extracellular staphyloferrin A | extracellular space | - | orf03132 and orf03133 | -
Staphyloferrin B Mediated Iron Acquisition | Fe2+ + Staphyloferrin B ⇌ Iron bound extracellular staphyloferrin B | extracellular space | - | orf03132 and orf03133 | -
Hydrogen peroxide reductase (thioredoxin) | Hydrogen peroxide + Reduced thioredoxin → 2 H2O + Oxidized thioredoxin | cytosol | 1.11.1.15, 1.11.1.16 | orf01189 or orf02491 or orf03209 or (orf01079 and orf01189) or (orf01079 and orf03115) or (orf01189 and orf04148) or (orf03115 and orf04148) or (orf01079 and orf03115 and orf03116) or (orf03115 and orf03116 and orf04148) | -
GcvH-L complex ADP ribosylation | N-Lipoyl gcvh-L protein + Nicotinamide adenine dinucleotide → N-Lipoyl ADP-ribose gcvh-L protein + Nicotinamide | cytosol | - | - | -
GcvH-L complex reverse ADP ribosylation | N-Lipoyl ADP-ribose gcvh-L protein + H2O → ADPribose + N-Lipoyl gcvh-L protein + H+ | cytosol | - | orf02736 | -